# Nitrogen metabolism - Pseudomonas solani PSBB082
KEGG pathway psob00910
Organism: Pseudomonas solani PSBB082 (Prokaryotes > Bacteria > other Gammaproteobacteria > Pseudomonas)
The steps and any description are KEGG's general ones. This genome's genes are matched to them by orthology.
Only part of this genome's gene assignments is listed here.
Class: Metabolism > Energy metabolism

## Reactions
- L-Glutamate <=> Ammonia. L-Glutamate + NADP+ + H2O <=> 2-Oxoglutarate + Ammonia + NADPH + H+ (R00248, EC 1.4.1.13, 1.4.1.4). Catalysed by glutamate dehydrogenase (NADP+): gdhA (ACSC9U_20615); glutamate synthase (NADPH) large chain: gltB (ACSC9U_23025).
- L-Glutamine => L-Glutamate. 2 L-Glutamate + NADP+ <=> L-Glutamine + 2-Oxoglutarate + NADPH + H+ (R00114, EC 1.4.1.13). Catalysed by glutamate synthase (NADPH) large chain: gltB.
- Formamide => Ammonia + Formate. Formamide + H2O <=> Formate + Ammonia (R00524, EC 3.5.1.49). Catalysed by formamidase: fmdA (ACSC9U_29505).
